Pathway: Exopolysaccharide biosynthesis - Treponema pallidum Fribourg-Blanc
KEGG pathway tpb00543
Organism: Treponema pallidum Fribourg-Blanc (Prokaryotes > Bacteria > Spirochaetota > Treponema)
The steps and any description are KEGG's general ones. This genome's genes are matched to them by orthology.
Class: Metabolism > Glycan biosynthesis and metabolism

Extracellular polysaccharides or exopolysaccharides (EPS) are diverse macromolecules synthesized by microorganisms and secreted into the surrounding environment. Major parts of biofilms for bacterial communities are formed by exopolysaccharides, such as colonic acid, alginate, Psl polysaccharide, poly-N-acetyl-glucosamine and vibrio polysaccharide. Other examples of EPSs include amylovoran and stewartan in plant-pathogenic bacteria, as well as industrially used xanthan.

## Genes
- algI (TPFB_0566): alginate O-acetylation protein [K19294]
